draft (petemeng/metagenomics-best-practices): Cysteine Metabolism
Organism: an organism or community that the file does not name
5 reactions and 3 genes.
The model file names no subsystems; reactions are grouped by the subsystem or pathway that their identifiers have in BiGG, VMH, KEGG or MetaCyc, so a group may be only a fragment of its pathway.

reaction | equation | compartment | EC | gene rule | PMID
ADSK: Adenylyl-sulfate kinase | Adenosine 5'-phosphosulfate + ATP -> ADP + H+ + 3'-Phosphoadenylyl sulfate | cytosol | 2.7.1.25 | SGB_018__k141_249_3 | -
AMPTASECG: Alanyl aminopeptidase (cys-gly) | Cys Gly + H2O -> L-Cysteine + Glycine | cytosol | 3.4.11.1, 3.4.11.2, 3.4.11.23, 3.4.13.-, 3.4.13.18 | SGB_018__k141_43744_5 | -
SERAT: Serine O-acetyltransferase | Acetyl-CoA + L-Serine <-> O-Acetyl-L-serine + CoA | cytosol | 2.3.1.30 | SGB_018__k141_332_13 | -
SLCYSS: O-acetyl-L-serine sulfhydrylase | O-Acetyl-L-serine + Thiosulfate -> Acetate + S-Sulfo-L-cysteine | cytosol | 2.5.1.47 | - | -
SCYSSL: S-sulfo-L-cysteine sulfite lyase | 2 Reduced glutathione + S-Sulfo-L-cysteine -> L-Cysteine + Oxidized glutathione + H+ + Sulfite | cytosol | - | - | -

Genes: SGB_018__k141_249_3, SGB_018__k141_43744_5, SGB_018__k141_332_13